AGORA2 Streptococcus agalactiae FSL S3 268: Vitamin A metabolism
Organism: Streptococcus agalactiae FSL S3 268
4 reactions and 6 genes.

1. Retinol Dehydrogenase (All-Trans) (RDH1), EC 1.1.1.1, 1.1.1.105
   NAD+ + All-trans-Retinol ⇌ H+ + NADH + All-trans-Retinal  (cytosol)
   Genes: SAG0044_RS113905 or QOR44_RS07990 or SAG0044_RS113900

2. Retinol Isomerase (11-Cis) (RETI1), EC 5.2.1.7
   All-trans-Retinol ⇌ 11-cis-retinol  (cytosol)
   Genes: tpiA

3. Long-Chain-Alcohol O-Fatty-Acyltransferase (HMR_6671), EC 2.3.1.75, 2.3.1.76, 2.3.1.135
   Palmitoyl-CoA (n-C16:0CoA) + 11-cis-retinol ⇌ 11-Cis-Retinyl-Palmitate + CoA  (cytosol)
   Genes: SAG0044_RS118880 or WP_032455382.1

4. Acyl-CoA:retinol O-acyltransferase (RTNLAT)
   Acyl coenzyme A + All-trans-Retinol ⇌ Retinyl Ester + CoA + H+  (cytosol)
   Genes: WP_032455382.1 or SAG0044_RS118880